A KEGG organism pathway
Organism: Shigella dysenteriae Sd197 (Prokaryotes > Bacteria > Enterobacteria > Shigella)
Projected from a reference pathway through KEGG orthologs, so not all of it need apply to this organism.

[Genes]
  recJ (SDY_3190): ssDNA exonuclease, 5' --> 3' specific [K07462; EC 3.1.-.-]
  ssb (SDY_4508): ssDNA-binding protein [K03111]
  recF (SDY_4182): ssDNA and dsDNA binding, ATP binding [K03629]
  recO (SDY_2806): RecO [K03584]
  recR (SDY_0447): recombination and repair protein [K06187]
  recA (SDY_2895): DNA-dependent ATPase, DNA- and ATP-dependent coprotease [K03553]
  polA (SDY_3879): PolA [K02335; EC 2.7.7.7]
  ruvA (SDY_1148): Holliday junction helicase subunit [K03550]
  ruvB (SDY_1147): Holliday junction helicase subunit [K03551; EC 5.6.2.4]
  ruvC (SDY_1150): Holliday junction nuclease [K01159; EC 3.1.21.10]
  recG (SDY_4084): DNA helicase [K03655; EC 5.6.2.4]
  recB (SDY_3037): ATP-dependent dsDNA/ssDNA exonuclease V subunit [K03582; EC 3.1.11.5]
  recC (SDY_3039): ATP-dependent dsDNA/ssDNA exonuclease V subunit [K03583; EC 3.1.11.5]
  recD (SDY_3036): ATP-dependent dsDNA/ssDNA exonuclease V subunit [K03581; EC 3.1.11.5]
  dnaE (SDY_0200): DNA polymerase III, alpha subunit [K02337; EC 2.7.7.7]
  dnaN (SDY_4183): DNA polymerase III, beta-subunit [K02338; EC 2.7.7.7]
  dnaX (SDY_0449): DNA polymerase III, tau and gamma subunits [K02343; EC 2.7.7.7]
  holA (SDY_0562): DNA polymerase III, delta subunit [K02340; EC 2.7.7.7]
  holB (SDY_2051): DNA polymerase III, delta prime subunit [K02341; EC 2.7.7.7]
  dnaQ (SDY_0234): DNA polymerase III, epsilon subunit [K02342; EC 2.7.7.7]
  holE (SDY_1128): DNA polymerase III, theta subunit [K02345; EC 2.7.7.7]
  holC (SDY_4283): DNA polymerase III, chi subunit [K02339; EC 2.7.7.7]
  holD (SDY_4631): DNA polymerase III, psi subunit [K02344; EC 2.7.7.7]
  priA (SDY_3802): primosomal protein N' [K04066; EC 5.6.2.4]
  priB (SDY_4370): primosomal replication protein N [K02686]
  priC (SDY_0452): primosomal replication protein N'' [K04067]
  dnaT (SDY_4616): DNA biosynthesis [K02317]

The pathway described above: Homologous recombination - Shigella dysenteriae Sd197
KEGG pathway sdy03440
Class: Genetic Information Processing > Replication and repair
